A KEGG organism pathway
Organism: Mycobacterium tuberculosis variant bovis BCG Pasteur 1173P2 (Prokaryotes > Bacteria > Actinomycetota > Mycobacterium)
Projected from a reference pathway through KEGG orthologs, so not all of it need apply to this organism.

Genes:
- uvrD1 (BCG_1003): Probable ATP dependent dna helicase uvrD1 [K03657; EC 5.6.2.4]
- UvrD2 (BCG_3222c): Probable dna helicase ii homolog uvrD2 [K03657; EC 5.6.2.4]
- BCG_3226c: Probable ATP-dependent DNA helicase [K03657; EC 5.6.2.4]
- xseA (BCG_1168c): Probable exodeoxyribonuclease VII (large subunit) xseA [K03601; EC 3.1.11.6]
- xseB (BCG_1167c): Probable exodeoxyribonuclease VII (small subunit) xseB [K03602; EC 3.1.11.6]
- ssb (BCG_0085): Probable single-strand binding protein ssb [K03111]
- BCG_2498: Conserved hypothetical protein [K03111]
- dnaE1 (BCG_1600): Probable DNA polymerase III (alpha chain) dnaE1 [K02337; EC 2.7.7.7]
- dnaN_1 (BCG_0002): DNA polymerase III subunit beta dnaN [K02338; EC 2.7.7.7]
- dnaN_2 (BCG_0032): DNA polymerase III subunit beta dnaN [K02338; EC 2.7.7.7]
- dnaZX (BCG_3781c): DNA polymerase III (subunit gamma/tau) dnaZ/X [K02343; EC 2.7.7.7]
- BCG_2429c: Conserved hypothetical protein [K02340; EC 2.7.7.7]
- BCG_3702c: DNA polymerase [K02341; EC 2.7.7.7]
- BCG_2207: Conserved hypothetical protein [K02342; EC 2.7.7.7]
- dnaQ (BCG_3771c): Putative dna polymerase III (epsilon subunit) dnaQ [K02342; EC 2.7.7.7]
- ligA (BCG_3036c): Probable dna ligase [nad dependent] ligA [K01972; EC 6.5.1.2]

The pathway described above: Mismatch repair - Mycobacterium tuberculosis variant bovis BCG Pasteur 1173P2
KEGG pathway mbb03430
Class: Genetic Information Processing > Replication and repair
